Cardiolipin Biosynthesis CL(22:5(7Z,10Z,13Z,16Z,19Z)/18:1(9Z)/22:5(4Z,7Z,10Z,13Z,16Z)/22:5(4Z,7Z,10Z,13Z,16Z)) (SMP0322815)

Organism: Mus musculus
Category: Metabolite Pathway / Metabolic

Description:
Cardiolipin (CL) is an important component of the inner mitochondrial membrane where it constitutes about 20% of the total lipid composition. It is essential for the optimal function of numerous enzymes that are involved in mitochondrial energy metabolism (Wikipedia). Cardiolipin biosynthesis occurs mainly in the mitochondria, but there also exists an alternative synthesis route for CDP-diacylglycerol that takes place in the endoplasmic reticulum. This second route may supplement this pathway. All membrane-localized enzymes are coloured dark green in the image. First, dihydroxyacetone phosphate (or glycerone phosphate) from glycolysis is used by the cytosolic enzyme glycerol-3-phosphate dehydrogenase [NAD(+)] to synthesize sn-glycerol 3-phosphate. Second, the mitochondrial outer membrane enzyme glycerol-3-phosphate acyltransferase esterifies an acyl-group to the sn-1 position of sn-glycerol 3-phosphate to form 1-acyl-sn-glycerol 3-phosphate (lysophosphatidic acid or LPA). Third, the enzyme 1-acyl-sn-glycerol-3-phosphate acyltransferase converts LPA into phosphatidic acid (PA or 1,2-diacyl-sn-glycerol 3-phosphate) by esterifying an acyl-group to the sn-2 position of the glycerol backbone. PA is then transferred to the inner mitochondrial membrane to continue cardiolipin synthesis. Fourth, magnesium-dependent phosphatidate cytidylyltransferase catalyzes the conversion of PA into CDP-diacylglycerol. Fifth, CDP-diacylglycerol--glycerol-3-phosphate 3-phosphatidyltransferase synthesizes phosphatidylglycerophosphate (PGP). Sixth, phosphatidylglycerophosphatase and protein-tyrosine phosphatase dephosphorylates PGP to form phosphatidylglycerol (PG). Last, cardiolipin synthase catalyzes the synthesis of cardiolipin by transferring a phosphatidyl group from a second CDP-diacylglycerol to PG. It requires a divalent metal cation cofactor.

References:
PMID 3027100, PMID 3755721, PMID 3015943, PMID 1721057, PMID 16682971, PMID 16141072